A KEGG organism pathway
Organism: Pectobacterium cacticida (Prokaryotes > Bacteria > Enterobacteria > Pectobacterium)
The steps and any description are KEGG's general ones. This genome's genes are matched to them by orthology.

## Reactions
2-Hydroxymuconate <=> gamma-Oxalocrotonate (R03966, EC 5.3.2.6). Catalysed by 4-oxalocrotonate tautomerase: OI450_03115, pptA (OI450_09445).
Acetaldehyde => Acetyl-CoA. Acetaldehyde + CoA + NAD+ <=> Acetyl-CoA + NADH + H+ (R00228, EC 1.2.1.10). Catalysed by acetaldehyde dehydrogenase / alcohol dehydrogenase: adhE (OI450_09735).
2-Hydroxy-5-methyl-cis,cis-muconate <=> 2-Oxo-5-methyl-cis-muconate (R05389, EC 5.3.2.6). Catalysed by 4-oxalocrotonate tautomerase: OI450_03115, pptA.
Phenol => 4-Hydroxybenzoate. 4-Hydroxybenzoate <=> Phenol + CO2 (R01238, EC 4.1.1.61). Catalysed by flavin prenyltransferase: OI450_11945.
1-Hydroxymethylnaphthalene => 1-Naphthaldehyde. 1-Hydroxymethylnaphthalene + NAD+ <=> 1-Naphthaldehyde + NADH + H+ (R06917, EC 1.1.1.1). Catalysed by S-(hydroxymethyl)glutathione dehydrogenase / alcohol dehydrogenase: frmA (OI450_09005); acetaldehyde dehydrogenase / alcohol dehydrogenase: adhE.
(2-Naphthyl)methanol => 2-Naphthaldehyde. (2-Naphthyl)methanol + NAD+ <=> 2-Naphthaldehyde + NADH + H+ (R06927, EC 1.1.1.1). Catalysed by S-(hydroxymethyl)glutathione dehydrogenase / alcohol dehydrogenase: frmA; acetaldehyde dehydrogenase / alcohol dehydrogenase: adhE.

This pathway is Degradation of aromatic compounds - Pectobacterium cacticida.
KEGG pathway pcac01220
Class: Pathway map

Microorganisms are known to be capable of degrading diverse chemical substances including man-made chemicals in the environment that are mostly aromatic compounds. This diagram illustrates combination patterns of reaction modules for biodegradation of aromatic compounds, consisting of three main types of ring dihydroxylation modules, followed by meta- or ortho-cleavage modules, together with an optional preprocessing module for converting methyl group to carboxyl group on the aromatic ring.
